glucose and glucose-1-phosphate degradation in an organism or community that the file does not name
Subsystem of GCA_013304445.1 (dienerlab/2026_strain_course), a genome-scale metabolic model of an organism or community that the file does not name. It holds 48 reactions and 3 genes.

- D-Glucose + ATP => H+ + ADP + D-glucose-6-phosphate in the cytosol. ATP:D-glucose 6-phosphotransferase (EC 2.7.1.1, 2.7.1.2), encoded by JAAITA010000006_1_119.
- Glucose-1-phosphate <=> D-glucose-6-phosphate in the cytosol. alpha-D-Glucose 1-phosphate 1,6-phosphomutase (EC 5.4.2.2), encoded by JAAITA010000003_1_31.
- D-Glucose + ITP => H+ + D-glucose-6-phosphate + IDP in the cytosol. ITP:D-glucose 6-phosphotransferase (EC 2.7.1.1, 2.7.1.2), encoded by JAAITA010000006_1_119.
- ATP + D-Fructose => H+ + ADP + D-fructose-6-phosphate in the cytosol. ATP:D-fructose 6-phosphotransferase (EC 2.7.1.1, 2.7.1.2), encoded by JAAITA010000006_1_119.
- ITP + D-Fructose => H+ + IDP + D-fructose-6-phosphate in the cytosol. ITP:D-fructose 6-phosphotransferase (EC 2.7.1.1, 2.7.1.2), encoded by JAAITA010000006_1_119.
- Ribose 1-phosphate <=> ribose-5-phosphate in the cytosol. D-Ribose 1,5-phosphomutase (EC 5.4.2.7), encoded by JAAITA010000001_1_60 or JAAITA010000003_1_31.
- D-Glucose + dATP => H+ + D-glucose-6-phosphate + dADP in the cytosol. dATP:D-glucose 6-phosphotransferase (EC 2.7.1.1, 2.7.1.2), encoded by JAAITA010000006_1_119.
- D-Fructose + dATP => H+ + D-fructose-6-phosphate + dADP in the cytosol. dATP:D-fructose 6-phosphotransferase (EC 2.7.1.1, 2.7.1.2), encoded by JAAITA010000006_1_119.
- ATP + D-Mannose => H+ + ADP + D-mannose-6-phosphate in the cytosol. ATP:D-mannose 6-phosphotransferase (EC 2.7.1.1, 2.7.1.2), encoded by JAAITA010000006_1_119.
- ITP + D-Mannose => H+ + IDP + D-mannose-6-phosphate in the cytosol. ITP:D-mannose 6-phosphotransferase (EC 2.7.1.1, 2.7.1.2), encoded by JAAITA010000006_1_119.
- dATP + D-Mannose => H+ + dADP + D-mannose-6-phosphate in the cytosol. dATP:D-mannose 6-phosphotransferase (EC 2.7.1.1, 2.7.1.2), encoded by JAAITA010000006_1_119.
- H2O + Gluconolactone => H+ + GLCN in the cytosol. D-Glucono-1,5-lactone lactonohydrolase (EC 3.1.1.17), no gene assigned.
- beta-D-Glucose + ATP => H+ + ADP + beta-D-Glucose 6-phosphate in the cytosol. ATP:beta-D-glucose 6-phosphotransferase (EC 2.7.1.1, 2.7.1.2), encoded by JAAITA010000006_1_119.
- Glucose-1-phosphate <=> beta-D-Glucose 6-phosphate in the cytosol. alpha-D-glucose 1,6-phosphomutase (EC 5.4.2.2), encoded by JAAITA010000003_1_31.
- ATP + GLUM => H+ + ADP + D-Glucosamine phosphate in the cytosol. ATP:D-glucosamine 6-phosphotransferase (EC 2.7.1.1, 2.7.1.2), encoded by JAAITA010000006_1_119.
- ITP + GLUM => H+ + IDP + D-Glucosamine phosphate in the cytosol. ITP:D-glucosamine 6-phosphotransferase (EC 2.7.1.1, 2.7.1.2), encoded by JAAITA010000006_1_119.
- dATP + GLUM => H+ + D-Glucosamine phosphate + dADP in the cytosol. dATP:D-glucosamine 6-phosphotransferase (EC 2.7.1.1, 2.7.1.2), encoded by JAAITA010000006_1_119.
- H2O + L-Arabinono-1,5-lactone => H+ + L-Arabinonate in the cytosol. L-Arabinono-1,5-lactone lactonohydrolase (EC 3.1.1.17), no gene assigned.
- ATP + D-Hexose => ADP + D-Hexose 6-phosphate in the cytosol. ATP:D-hexose 6-phosphotransferase (EC 2.7.1.1, 2.7.1.2), encoded by JAAITA010000006_1_119.
- ITP + D-Hexose => IDP + D-Hexose 6-phosphate in the cytosol. ITP:D-hexose 6-phosphotransferase (EC 2.7.1.1, 2.7.1.2), encoded by JAAITA010000006_1_119.
- dATP + D-Hexose => dADP + D-Hexose 6-phosphate in the cytosol. dATP:D-hexose 6-phosphotransferase (EC 2.7.1.1, 2.7.1.2), encoded by JAAITA010000006_1_119.
- ATP + Sorbitol => H+ + ADP + Sorbitol 6-phosphate in the cytosol. ATP:D-hexose 6-phosphotransferase (EC 2.7.1.1, 2.7.1.2), encoded by JAAITA010000006_1_119.
- ITP + Sorbitol => H+ + IDP + Sorbitol 6-phosphate in the cytosol. ITP:D-hexose 6-phosphotransferase (EC 2.7.1.1, 2.7.1.2), encoded by JAAITA010000006_1_119.
- Sorbitol + dATP => H+ + dADP + Sorbitol 6-phosphate in the cytosol. dATP:D-hexose 6-phosphotransferase (EC 2.7.1.1, 2.7.1.2), encoded by JAAITA010000006_1_119.
- H2O + L-Gulonolactone <=> H+ + Gulonate in the cytosol. L-Gulono-1,4-lactone lactonohydrolase (EC 3.1.1.17), no gene assigned.
- alpha-D-Hexose 1-phosphate <=> alpha-D-Hexose 6-phosphate in the cytosol. alpha-D-Hexose 1-phosphate 1,6-phosphomutase (EC 5.4.2.2), encoded by JAAITA010000003_1_31.
- H2O + 2-Oxepanone => H+ + 6-Hydroxyhexanoate in the cytosol. epsilon-Caprolactone lactonohydrolase (EC 3.1.1.17), no gene assigned.
- H2O + Dehydroascorbate => 2,3-Dioxo-L-gulonate in the cytosol. L-Dehydroascorbate lactonohydrolase (EC 3.1.1.17), no gene assigned.
- H2O [cytosol] + Gluconolactone [cytosol] => GLCN [cytosol] + H+ [extracellular space]. gluconolactonase (EC 3.1.1.17), no gene assigned.
- ITP + ALPHA-D-GLUCOSE => H+ + IDP + 6-O-phosphonato-alpha-D-glucopyranose in the cytosol. ITP:D-glucose 6-phosphotransferase (EC 2.7.1.1, 2.7.1.2), encoded by JAAITA010000006_1_119.
- beta-D-Glucose + ITP => H+ + IDP + beta-D-Glucose 6-phosphate in the cytosol. ITP:D-glucose 6-phosphotransferase (EC 2.7.1.1, 2.7.1.2), encoded by JAAITA010000006_1_119.
- ATP + D-Fructose => H+ + ADP + 6-O-phosphonato-beta-D-fructofuranose in the cytosol. ATP:D-fructose 6-phosphotransferase (EC 2.7.1.1, 2.7.1.2), encoded by JAAITA010000006_1_119.
- ITP + D-Fructose => H+ + IDP + 6-O-phosphonato-beta-D-fructofuranose in the cytosol. ITP:D-fructose 6-phosphotransferase (EC 2.7.1.1, 2.7.1.2), encoded by JAAITA010000006_1_119.
- Ribose 1-phosphate <=> alpha-D-Ribose 5-phosphate in the cytosol. D-Ribose 1,5-phosphomutase (EC 5.4.2.7), encoded by JAAITA010000001_1_60 or JAAITA010000003_1_31.
- dATP + ALPHA-D-GLUCOSE => H+ + dADP + 6-O-phosphonato-alpha-D-glucopyranose in the cytosol. dATP:D-glucose 6-phosphotransferase (EC 2.7.1.1, 2.7.1.2), encoded by JAAITA010000006_1_119.
- beta-D-Glucose + dATP => H+ + dADP + beta-D-Glucose 6-phosphate in the cytosol. dATP:D-glucose 6-phosphotransferase (EC 2.7.1.1, 2.7.1.2), encoded by JAAITA010000006_1_119.
- D-Fructose + dATP => H+ + dADP + 6-O-phosphonato-beta-D-fructofuranose in the cytosol. dATP:D-fructose 6-phosphotransferase (EC 2.7.1.1, 2.7.1.2), encoded by JAAITA010000006_1_119.
- ATP + ALPHA-D-MANNOSE => H+ + ADP + D-mannose-6-phosphate in the cytosol. ATP:D-mannose 6-phosphotransferase (EC 2.7.1.1, 2.7.1.2), encoded by JAAITA010000006_1_119.
- ATP + beta-D-Mannose => H+ + ADP + D-mannose-6-phosphate in the cytosol. ATP:D-mannose 6-phosphotransferase (EC 2.7.1.1, 2.7.1.2), encoded by JAAITA010000006_1_119.
- ITP + ALPHA-D-MANNOSE => H+ + IDP + D-mannose-6-phosphate in the cytosol. ITP:D-mannose 6-phosphotransferase (EC 2.7.1.1, 2.7.1.2), encoded by JAAITA010000006_1_119.
- ITP + beta-D-Mannose => H+ + IDP + D-mannose-6-phosphate in the cytosol. ITP:D-mannose 6-phosphotransferase (EC 2.7.1.1, 2.7.1.2), encoded by JAAITA010000006_1_119.
- dATP + ALPHA-D-MANNOSE => H+ + dADP + D-mannose-6-phosphate in the cytosol. dATP:D-mannose 6-phosphotransferase (EC 2.7.1.1, 2.7.1.2), encoded by JAAITA010000006_1_119.
- dATP + beta-D-Mannose => H+ + dADP + D-mannose-6-phosphate in the cytosol. dATP:D-mannose 6-phosphotransferase (EC 2.7.1.1, 2.7.1.2), encoded by JAAITA010000006_1_119.
- ATP + ALPHA-D-GLUCOSE => H+ + ADP + 6-O-phosphonato-alpha-D-glucopyranose in the cytosol. ATP:alpha-D-glucose 6-phosphotransferase (EC 2.7.1.1, 2.7.1.2), encoded by JAAITA010000006_1_119.
- ATP + beta-D-Glucosamine => H+ + ADP + D-Glucosamine phosphate in the cytosol. ATP:D-glucosamine 6-phosphotransferase (EC 2.7.1.1, 2.7.1.2), encoded by JAAITA010000006_1_119.
- ITP + beta-D-Glucosamine => H+ + IDP + D-Glucosamine phosphate in the cytosol. ITP:D-glucosamine 6-phosphotransferase (EC 2.7.1.1, 2.7.1.2), encoded by JAAITA010000006_1_119.
- dATP + beta-D-Glucosamine => H+ + D-Glucosamine phosphate + dADP in the cytosol. dATP:D-glucosamine 6-phosphotransferase (EC 2.7.1.1, 2.7.1.2), encoded by JAAITA010000006_1_119.
- ATP + FRUCTOSE => H+ + ADP + 6-O-phosphonato-beta-D-fructofuranose in the cytosol. ATP:D-fructose 6-phosphotransferase (EC 2.7.1.1, 2.7.1.2), encoded by JAAITA010000006_1_119.

Genes: JAAITA010000006_1_119, JAAITA010000003_1_31, JAAITA010000001_1_60